A KEGG organism pathway
Organism: Chlamydia trachomatis K/SotonK1 (Prokaryotes > Bacteria > Chlamydiota > Chlamydia)
The steps and any description are KEGG's general ones. This genome's genes are matched to them by orthology.

Reactions:
Sulfite <=> Hydrogen sulfide. Hydrogen sulfide + 3 NADP+ + 3 H2O <=> Sulfite + 3 NADPH + 3 H+ (R00858, EC 1.8.1.2). Catalysed by sulfite reductase (NADPH) flavoprotein alpha-component: SOTONK1_00458.
3'-Phosphoadenylyl sulfate => Adenylyl sulfate. 3'-Phosphoadenylyl sulfate + H2O <=> Adenylyl sulfate + Orthophosphate (R00508, EC 3.1.3.7). Catalysed by 3'(2'), 5'-bisphosphate nucleotidase: SOTONK1_00827.

This pathway is Sulfur metabolism - Chlamydia trachomatis K/SotonK1.
KEGG pathway ctrk00920
Class: Metabolism > Energy metabolism

Sulfur is an essential element for life and the metabolism of organic sulfur compounds plays an important role in the global sulfur cycle. Sulfur occurs in various oxidation states ranging from +6 in sulfate to -2 in sulfide (H2S). Sulfate reduction can occur in both an energy consuming assimilatory pathway and an energy producing dissimilatory pathway. The assimilatory pathway, which is found in a wide range of organisms, produces reduced sulfur compounds for the biosynthesis of S-containing amino acids and does not lead to direct excretion of sulfide. In the dissimilatory pathway, which is restricted to obligatory anaerobic bacterial and archaeal lineages, sulfate (or sulfur) is the terminal electron acceptor of the respiratory chain producing large quantities of inorganic sulfide. Both pathways start from the activation of sulfate by reaction with ATP to form adenylyl sulfate (APS). In the assimilatory pathway APS is converted to 3'-phosphoadenylyl sulfate (PAPS) and then reduced to sulfite, and sulfite is further reduced to sulfide by the assimilatory sulfite reductase. In the dissimilatory pathway APS is directly reduced to sulfite, and sulfite is further reduced to sulfide by the dissimilatory sulfite reductase. The capacity for oxidation of sulfur is quite widespread among bacteria and archaea, comprising phototrophs and chemolithoautotrophs. The SOX (sulfur-oxidation) system is a well-known sulfur oxidation pathway and is found in both photosynthetic and non-photosynthetic sulfur-oxidizing bacteria. Green sulfur bacteria and purple sulfur bacteria carry out anoxygenic photosynthesis with reduced sulfur compounds such as sulfide and elemental sulfur, as well as thiosulfate (in some species with the SOX system), as the electron donor for photoautotrophic growth. In some chemolithoautotrophic sulfur oxidizers (such as Thiobacillus denitrificans), it has been suggested that dissimilatory sulfur reduction enzymes operate in the reverse direction, forming a sulfur oxidation pathway from sulfite to APS and then to sulfate.
